BiGGr 562_58149: Inorganic Ion Transport and Metabolism
Organism: Escherichia coli (genome 562.58149)
68 reactions and 65 genes.
The model file names no subsystems; reactions are grouped by the subsystem or pathway that their identifiers have in BiGG, VMH, KEGG or MetaCyc, so a group may be only a fragment of its pathway.

1. sulfate transport via ABC system (periplasm), EC 3.6.3.25
   ATP(4-) [cytosol] + H2O [cytosol] + sulfate [periplasm] => ADP(3-) [cytosol] + hydron [cytosol] + phosphate [cytosol] + sulfate [cytosol]
   Genes: (HGMBMBNG_01325 and HGMBMBNG_01324 and HGMBMBNG_01326 and HGMBMBNG_01323) or (HGMBMBNG_03056 and HGMBMBNG_03055 and HGMBMBNG_03057) or (HGMBMBNG_01326 and HGMBMBNG_01325 and HGMBMBNG_01324 and HGMBMBNG_04267)

2. nitrite transport in via proton symport, reversible (periplasm)
   hydron [periplasm] + nitrite [periplasm] <=> hydron [cytosol] + nitrite [cytosol]
   Genes: HGMBMBNG_02494 or HGMBMBNG_00375

3. chloride transport out via proton antiport (2:1) (periplasm)
   2 chloride [periplasm] + hydron [cytosol] => 2 chloride [cytosol] + hydron [periplasm]
   Genes: HGMBMBNG_03598

4. potassium transport in via proton symport (periplasm)
   hydron [periplasm] + potassium(1+) [periplasm] => hydron [cytosol] + potassium(1+) [cytosol]
   Genes: (HGMBMBNG_04363 and HGMBMBNG_02426 and HGMBMBNG_00454) or HGMBMBNG_02469 or HGMBMBNG_04460

5. selenate glutathione reductase
   4 glutathionate(1-) + 2 hydron + selenite(2-) => selenodiglutathione(2-) + glutathione disulfide(2-) + 3 H2O  (cytosol)
   Rhea 34903

6. selenate glutathione reductase II
   selenodiglutathione(2-) + hydron + NADPH(4-) => glutathioselenol(1-) + glutathionate(1-) + NADP(3-)  (cytosol)
   Rhea 34927

7. selenate glutathione reductase III
   glutathioselenol(1-) + NADPH(4-) => glutathionate(1-) + NADP(3-) + selanide  (cytosol)
   Rhea 34931

8. arsenate reductase, EC 1.20.4.1
   arsenate(3-) + 2 glutathionate(1-) => arsenite(3-) + glutathione disulfide(2-) + H2O  (cytosol)
   Genes: HGMBMBNG_01252

9. magnesium (Mg+2) transport in/out via proton antiport (periplasm)
   2 hydron [cytosol] + magnesium(2+) [periplasm] <=> 2 hydron [periplasm] + magnesium(2+) [cytosol]

10. aerobactin secretion (to periplasm)
   aerobactinate(3-) [cytosol] + hydron [periplasm] => aerobactinate(3-) [periplasm] + hydron [cytosol]

11. enterochelin transport (secretion periplasm)
   enterobactin [periplasm] + hydron [periplasm] => enterobactin [extracellular space] + hydron [cytosol]
   Genes: HGMBMBNG_00702

12. ferroxidase, EC 1.16.3.1
   4 iron(2+) + 4 hydron + dioxygen => 4 iron(3+) + 2 H2O  (periplasm)
   Genes: HGMBMBNG_03630 or HGMBMBNG_00407
   Rhea 11148

13. iron (III) transport via ABC system (periplasm to cytoplasm), EC 3.6.3.30
   ATP(4-) [cytosol] + iron(3+) [periplasm] + H2O [cytosol] => ADP(3-) [cytosol] + iron(3+) [cytosol] + hydron [cytosol] + phosphate [cytosol]

14. cadmium (Cd+2) transport out via proton antiport (periplasm)
   cadmium(2+) [cytosol] + hydron [periplasm] => cadmium(2+) [periplasm] + hydron [cytosol]
   Genes: HGMBMBNG_04269 or HGMBMBNG_03068

15. cadmium (+2) transport in via permease (no H+)
   cadmium(2+) [periplasm] => cadmium(2+) [cytosol]
   Genes: HGMBMBNG_00698

16. Cadmium (Cd+2) ABC transporter (periplasm), EC 3.6.3.3, 3.6.3.46
   ATP(4-) [cytosol] + cadmium(2+) [cytosol] + H2O [cytosol] => ADP(3-) [cytosol] + cadmium(2+) [periplasm] + hydron [cytosol] + phosphate [cytosol]
   Genes: HGMBMBNG_00275

17. iron (II) transport in via proton symport (periplasm)
   iron(2+) [periplasm] + hydron [periplasm] => iron(2+) [cytosol] + hydron [cytosol]
   Genes: HGMBMBNG_01355

18. iron (Fe+2) transport out via proton antiport (periplasm)
   iron(2+) [cytosol] + hydron [periplasm] => iron(2+) [periplasm] + hydron [cytosol]
   Genes: HGMBMBNG_04269

19. iron (II) transport via ABC system (periplasm)
   ATP(4-) [cytosol] + iron(2+) [periplasm] + H2O [cytosol] => ADP(3-) [cytosol] + iron(2+) [cytosol] + hydron [cytosol] + phosphate [cytosol]
   Genes: HGMBMBNG_00334

20. iron (+2) transport in via permease (no H+)
   iron(2+) [periplasm] => iron(2+) [cytosol]
   Genes: HGMBMBNG_00698

21. sodium proton antiporter (H:NA is 1.5) (periplasm)
   3 hydron [periplasm] + 2 sodium(1+) [cytosol] => 3 hydron [cytosol] + 2 sodium(1+) [periplasm]
   Genes: HGMBMBNG_02536

22. calcium / sodium antiporter (1:1)
   calcium(2+) [cytosol] + sodium(1+) [periplasm] <=> calcium(2+) [periplasm] + sodium(1+) [cytosol]
   Genes: HGMBMBNG_00541

23. sodium proton antiporter (H:NA is 2) (periplasm)
   2 hydron [periplasm] + sodium(1+) [cytosol] => 2 hydron [cytosol] + sodium(1+) [periplasm]
   Genes: HGMBMBNG_03734

24. sodium transport out via proton antiport (cytoplasm to periplasm)
   hydron [periplasm] + sodium(1+) [cytosol] => hydron [cytosol] + sodium(1+) [periplasm]
   Genes: HGMBMBNG_02934 or HGMBMBNG_02502

25. zinc (Zn+2) transport out via proton antiport (periplasm)
   hydron [periplasm] + zinc(2+) [cytosol] => hydron [cytosol] + zinc(2+) [periplasm]
   Genes: HGMBMBNG_04269 or HGMBMBNG_03068

26. zinc (Zn+2) transport via ABC system (periplasm), EC 3.6.3.5
   ATP(4-) [cytosol] + H2O [cytosol] + zinc(2+) [periplasm] => ADP(3-) [cytosol] + hydron [cytosol] + phosphate [cytosol] + zinc(2+) [cytosol]
   Genes: HGMBMBNG_01900 and HGMBMBNG_01901 and HGMBMBNG_01902

27. Zinc (Zn+2) ABC transporter, efflux (periplasm), EC 3.6.3.5
   ATP(4-) [cytosol] + H2O [cytosol] + zinc(2+) [cytosol] => ADP(3-) [cytosol] + hydron [cytosol] + phosphate [cytosol] + zinc(2+) [periplasm]
   Genes: HGMBMBNG_00275

28. zinc transport in via permease (no H+)
   zinc(2+) [periplasm] => zinc(2+) [cytosol]
   Genes: HGMBMBNG_00698

29. potassium transport out via proton antiport (periplasm)
   hydron [periplasm] + potassium(1+) [cytosol] => hydron [cytosol] + potassium(1+) [periplasm]
   Genes: HGMBMBNG_00392 or HGMBMBNG_03702 or HGMBMBNG_02502 or HGMBMBNG_02934

30. Potassium ABC transporter (periplasm), EC 3.6.3.10, 3.6.3.12
   ATP(4-) [cytosol] + H2O [cytosol] + potassium(1+) [periplasm] => ADP(3-) [cytosol] + hydron [cytosol] + potassium(1+) [cytosol] + phosphate [cytosol]
   Genes: HGMBMBNG_03122 and HGMBMBNG_03123 and HGMBMBNG_03124

31. mercury (Hg+2) transport out via proton antiport (periplasm)
   hydron [periplasm] + mercury(2+) [cytosol] => hydron [cytosol] + mercury(2+) [periplasm]
   Genes: HGMBMBNG_04269

32. sulfate transport in via proton symport (periplasm to cytoplasm)
   hydron [periplasm] + sulfate [periplasm] => hydron [cytosol] + sulfate [cytosol]
   Genes: HGMBMBNG_01334

33. Cuprous Oxidase (Cu+1), EC 1.16.3
   4 copper(1+) + 4 hydron + dioxygen => 4 copper(2+) + 2 H2O  (periplasm)
   Genes: HGMBMBNG_03630
   Rhea 30083

34. copper transport in via permease (no H+)
   copper(2+) [periplasm] => copper(2+) [cytosol]
   Genes: HGMBMBNG_00698

35. Copper (Cu+2) ABC transporter (periplasm), EC 3.6.3, 3.6.3.4
   ATP(4-) [cytosol] + copper(2+) [cytosol] + H2O [cytosol] => ADP(3-) [cytosol] + copper(2+) [periplasm] + hydron [cytosol] + phosphate [cytosol]
   Genes: HGMBMBNG_00275

36. cobalt (Co+2) transport out via proton antiport (periplasm)
   cobalt(2+) [cytosol] + hydron [periplasm] => cobalt(2+) [periplasm] + hydron [cytosol]
   Genes: HGMBMBNG_03068 or HGMBMBNG_04269

37. cobalt transport in via permease (no H+)
   cobalt(2+) [periplasm] => cobalt(2+) [cytosol]
   Genes: HGMBMBNG_00698 or HGMBMBNG_04395

38. Cobalt (Co+2) ABC transporter (periplasm)
   ATP(4-) [cytosol] + cobalt(2+) [cytosol] + H2O [cytosol] => ADP(3-) [cytosol] + cobalt(2+) [periplasm] + hydron [cytosol] + phosphate [cytosol]
   Genes: HGMBMBNG_00275

39. calcium (Ca+2) transport out via proton antiport (periplasm)
   calcium(2+) [cytosol] + hydron [periplasm] => calcium(2+) [periplasm] + hydron [cytosol]
   Genes: HGMBMBNG_02502

40. nickle (Ni+2) transport out via proton antiport (periplasm)
   hydron [periplasm] + nickel(2+) [cytosol] => hydron [cytosol] + nickel(2+) [periplasm]
   Genes: HGMBMBNG_04269 or HGMBMBNG_03068

41. nickel transport via ABC system (uptake, periplasm), EC 3.6.3.24
   ATP(4-) [cytosol] + H2O [cytosol] + nickel(2+) [periplasm] => ADP(3-) [cytosol] + hydron [cytosol] + nickel(2+) [cytosol] + phosphate [cytosol]
   Genes: (HGMBMBNG_00264 and HGMBMBNG_00268 and HGMBMBNG_00265 and HGMBMBNG_00267 and HGMBMBNG_00266) or HGMBMBNG_03909

42. Nickle (Ni+2) ABC transporter (periplasm), EC 3.6.3.24
   ATP(4-) [cytosol] + H2O [cytosol] + nickel(2+) [cytosol] => ADP(3-) [cytosol] + hydron [cytosol] + nickel(2+) [periplasm] + phosphate [cytosol]
   Genes: HGMBMBNG_00275

43. nickel (+2) transport in via permease (no H+)
   nickel(2+) [periplasm] => nickel(2+) [cytosol]
   Genes: HGMBMBNG_04395

44. manganese (Mn+2) transport out via proton antiport (periplasm)
   hydron [periplasm] + manganese(2+) [cytosol] => hydron [cytosol] + manganese(2+) [periplasm]
   Genes: HGMBMBNG_04269 or HGMBMBNG_03068

45. manganese transport in via permease (no H+)
   manganese(2+) [periplasm] => manganese(2+) [cytosol]
   Genes: HGMBMBNG_00698

46. phosphate reversible transport via symport (periplasm)
   hydron [periplasm] + phosphate [periplasm] => hydron [cytosol] + phosphate [cytosol]
   Genes: HGMBMBNG_00224 or HGMBMBNG_00748

47. nitrate transport in via nitrite antiport (periplasm)
   nitrite [cytosol] + nitrate [periplasm] => nitrite [periplasm] + nitrate [cytosol]
   Genes: HGMBMBNG_02494 or HGMBMBNG_02283

48. Enterochelin Esterase, EC 3.1.1
   enterobactin + 3 H2O => 3 N-(2,3-dihydroxybenzoyl)-L-serinate + 3 hydron  (cytosol)
   Genes: HGMBMBNG_03233
   Rhea 28018

49. Copper (Cu +1) ABC transporter (periplasm), EC 3.6.3.54
   ATP(4-) [cytosol] + copper(1+) [cytosol] + H2O [cytosol] => ADP(3-) [cytosol] + copper(1+) [periplasm] + hydron [cytosol] + phosphate [cytosol]
   Genes: HGMBMBNG_03304

50. Mercury (Hg+2) ABC transporter (periplasm)
   ATP(4-) [cytosol] + H2O [cytosol] + mercury(2+) [cytosol] => ADP(3-) [cytosol] + hydron [cytosol] + mercury(2+) [periplasm] + phosphate [cytosol]
   Genes: HGMBMBNG_00275

51. silver transport out via proton antiport
   silver(1+) [cytosol] + hydron [extracellular space] => silver(1+) [extracellular space] + hydron [cytosol]
   Genes: HGMBMBNG_03246 and HGMBMBNG_03244 and HGMBMBNG_03245 and HGMBMBNG_03243

52. ammonia reversible transport (periplasm)
   ammonium [periplasm] <=> ammonium [cytosol]
   Genes: HGMBMBNG_03347

53. phosphate transport via ABC system (uptake, periplasm), EC 3.6.3.27
   ATP(4-) [cytosol] + H2O [cytosol] + phosphate [periplasm] => ADP(3-) [cytosol] + hydron [cytosol] + 2 phosphate [cytosol]
   Genes: HGMBMBNG_04487 and HGMBMBNG_04485 and HGMBMBNG_04484 and HGMBMBNG_04486

54. tungstate transport via ABC system (periplasm), EC 3.6.3.55
   ATP(4-) [cytosol] + H2O [cytosol] + tungstate [periplasm] => ADP(3-) [cytosol] + hydron [cytosol] + phosphate [cytosol] + tungstate [cytosol]
   Genes: HGMBMBNG_03056 and HGMBMBNG_03055 and HGMBMBNG_03057

55. molybdate transport via ABC system (periplasm), EC 3.6.3.29
   ATP(4-) [cytosol] + H2O [cytosol] + molybdate [periplasm] => ADP(3-) [cytosol] + hydron [cytosol] + molybdate [cytosol] + phosphate [cytosol]
   Genes: (HGMBMBNG_03056 and HGMBMBNG_03055 and HGMBMBNG_03057) or (HGMBMBNG_01326 and HGMBMBNG_01325 and HGMBMBNG_01324 and HGMBMBNG_04267) or (HGMBMBNG_01323 and HGMBMBNG_01326 and HGMBMBNG_01325 and HGMBMBNG_01324)

56. Magnesium (Mg+2) ABC transporter (ubtake, periplasm), EC 3.6.3.2
   ATP(4-) [cytosol] + H2O [cytosol] + magnesium(2+) [periplasm] => ADP(3-) [cytosol] + hydron [cytosol] + magnesium(2+) [cytosol] + phosphate [cytosol]
   Genes: HGMBMBNG_03909

57. magnesium (+2) transport in via diffusion
   magnesium(2+) [periplasm] => magnesium(2+) [cytosol]
   Genes: HGMBMBNG_04395

58. selenatenate transport via ABC system (periplasm)
   ATP(4-) [cytosol] + H2O [cytosol] + selenate [periplasm] => ADP(3-) [cytosol] + hydron [cytosol] + phosphate [cytosol] + selenate [cytosol]
   Genes: (HGMBMBNG_01325 and HGMBMBNG_01326 and HGMBMBNG_01323 and HGMBMBNG_01324) or (HGMBMBNG_01325 and HGMBMBNG_01326 and HGMBMBNG_04267 and HGMBMBNG_01324)

59. selenate reductase
   menaquinol-8 + selenate => H2O + menaquinone-8 + selenite(2-)  (cytosol)
   Genes: HGMBMBNG_02168
   Rhea 34939

60. chloride ion transport in via diffusion (periplasm)
   chloride [periplasm] => chloride [cytosol]
   Genes: HGMBMBNG_02162

61. phosphate export via facillated diffusion (periplasm)
   phosphate [cytosol] => phosphate [periplasm]
   Genes: HGMBMBNG_04154

62. aminoalkylphosphonate N-acetyltransferase
   acetyl-CoA(4-) + (aminomethyl)phosphonate(1-) => (acetamidomethyl)phosphonate(1-) + coenzyme A(4-)  (cytosol)
   Genes: HGMBMBNG_04064
   Rhea 51428

63. selenite ABC transporter (periplasm)
   ATP(4-) [cytosol] + H2O [cytosol] + selenite(2-) [periplasm] => ADP(3-) [cytosol] + hydron [cytosol] + phosphate [cytosol] + selenite(2-) [cytosol]
   Genes: (HGMBMBNG_01325 and HGMBMBNG_01326 and HGMBMBNG_01323 and HGMBMBNG_01324) or (HGMBMBNG_01325 and HGMBMBNG_01326 and HGMBMBNG_04267 and HGMBMBNG_01324)

64. o2 transport via diffusion (periplasm)
   dioxygen [periplasm] <=> dioxygen [cytosol]
   Genes: none (spontaneous)

65. Hydrogen sulfide oxidation
   hydrogen sulfide + 2 dioxygen => 2 hydron + sulfate  (cytosol)

66. NO transport (diffusion)
   nitric oxide [periplasm] <=> nitric oxide [cytosol]
   Genes: none (spontaneous)

67. nitrious oxide transport (diffusion)
   dinitrogen oxide [periplasm] <=> dinitrogen oxide [cytosol]
   Genes: none (spontaneous)

68. SO2 transport via diffusion (periplasm)
   sulfur dioxide [periplasm] <=> sulfur dioxide [cytosol]
   Genes: none (spontaneous)